One subsystem of 2702.522 (emmamglass/bacterialvaginosis_interactions), a genome-scale metabolic model of Gardnerella vaginalis: 8 reactions and 6 genes.
The model file names no subsystems; reactions are grouped by the subsystem or pathway that their identifiers have in BiGG, VMH, KEGG or MetaCyc, so a group may be only a fragment of its pathway.
Identifiers like lje:BUE77_02575 are KEGG genes, often of other species, which seem to stand in for this genome's matching genes.

1. Undecaprenyl-diphosphate phosphohydrolase, EC 3.6.1.27
   Bactoprenyl diphosphate + H2O => Phosphate + 2 H+ + Undecaprenylphosphate  (cytosol)
   Genes: lje:BUE77_02575

2. Udpmurac(Oyl-L-Ala-D-Gamma-Glu-L-Lys-D-Ala-D-Ala):Undecaprenyl-Phosphate Phospho-N-Acetylmuramoyl-Pentapeptide-Transferase, EC 2.7.8.13
   UDPMurAc(oyl-L-Ala-D-gamma-Glu-L-Lys-D-Ala-D-Ala) + Undecaprenylphosphate <=> MurAc(oyl-L-Ala-D-gamma-Glu-L-Lys-D-Ala-D-Ala)-diphospho- undecaprenol + UMP  (cytosol)
   Genes: gvh:HMPREF9231_1086

3. Udp-N-Acetylmuramoyl-L-Alanyl-Gamma-D-Glutamyl-Meso-2,6-Diaminopimeloyl-D-Alanyl-D-Alanine:Undecaprenyl-Phosphate Phospho-N-Acetylmuramoyl-Pentapeptide-Transferase, EC 2.7.8.13
   UDP-N-acetylmuramoyl-L-alanyl-D-glutamyl-6-carboxy-L-lysyl-D-alanyl- D-alanine + Undecaprenylphosphate <=> UMP + Undecaprenyl-diphospho-N-acetylmuramoyl-L-alanyl-D-glutamyl-meso-2-6-diaminopimeloyl-D-alanyl-D-alanine  (cytosol)
   Genes: gvh:HMPREF9231_1086

4. Udp-N-Acetyl-D-Glucosamine:Undecaprenyl-Diphospho-N-Acetylmuramoyl-L-Alanyl-Gamma-D-Glutamyl-Meso-2,6-Diaminopimeloyl-D-Alanyl-D-Alanine 4-Beta-N-Acetylglucosaminlytransferase, EC 2.4.1.227
   Undecaprenyl-diphospho-N-acetylmuramoyl-L-alanyl-D-glutamyl-meso-2-6-diaminopimeloyl-D-alanyl-D-alanine + UDP-N-acetylglucosamine <=> Undecaprenyl-diphospho-N-acetylmuramoyl--N-acetylglucosamine-L-ala-D-glu-meso-2-6-diaminopimeloyl-D-ala-D-ala + UDP  (cytosol)
   Genes: lxy:O159_16300 or gvh:HMPREF9231_1083

5. Udp-N-Acetyl-D-Glucosamine:N-Acetyl-Alpha-D-Muramyl(Oyl-L-Ala-Gamma-D-Glu-L-Lys-D-Ala-D-Ala)-Diphosphoundecaprenol 4-Beta-N-Acetylglucosaminlytransferase, EC 2.4.1.227
   MurAc(oyl-L-Ala-D-gamma-Glu-L-Lys-D-Ala-D-Ala)-diphospho- undecaprenol + UDP-N-acetylglucosamine <=> Undecaprenyl-diphospho-N-acetylmuramoyl-(N-acetylglucosamine)-L-alanyl-gamma-D-glutamyl-L-lysyl-D-alanyl-D-alanine + UDP  (cytosol)
   Genes: lxy:O159_16300 or gvh:HMPREF9231_1083

6. Udp-N-Acetylmuramoyl-L-Alanyl-D-Glutamyl-L-Lysine:Alanyl-D-Alanine Ligase (Adp-Forming), EC 6.3.2.10
   UDP-N-acetylmuramoyl-L-alanyl-D-glutamyl-L-lysine + ATP + Ala-Ala <=> UDP-N-acetylmuramoyl-L-alanyl-D-glutamyl-L-lysyl-D-alanyl-D-alanine + ADP + Phosphate + H+  (cytosol)
   Genes: gvh:HMPREF9231_1087 or slac:SKTS_14590

7. UDP-N-acetylmuramoyl-L-alanyl-D-glutamate:L-lysine ligase, EC 6.3.2.7
   ATP + L-Lysine + UDP-N-acetylmuramoyl-L-alanyl-D-glutamate => UDP-N-acetylmuramoyl-L-alanyl-gamma-D-glutamyl-L-lysine + ADP + Phosphate + H+  (cytosol)

8. UDP-N-acetylmuramoyl-L-alanyl-D-glutamyl-L-lysine:alanyl-D-alanine, EC 6.3.2.10
   UDP-N-acetylmuramoyl-L-alanyl-gamma-D-glutamyl-L-lysine + ATP + Ala-Ala => UDPMurAc(oyl-L-Ala-D-gamma-Glu-L-Lys-D-Ala-D-Ala) + ADP + Phosphate + H+  (cytosol)

Subsystem: Peptidoglycan biosynthesis